AGORA2 Acinetobacter baumannii NIPH 615: Methionine and cysteine metabolism
Organism: Acinetobacter baumannii NIPH 615
22 reactions and 24 genes.

- O-Acetyl-L-homoserine + Reduced thioredoxin + thiosulfate(2-) <=> Acetate + H+ + L-homocysteine + Sulfite + Oxidized thioredoxin in the cytosol. O-Acetyl-L-homoserine acetate-lyase (EC 2.5.1.49), encoded by F978_RS12340 or F978_RS21960.
- O-Acetyl-L-serine + Reduced thioredoxin + thiosulfate(2-) <=> Acetate + L-cysteine + H+ + Sulfite + Oxidized thioredoxin in the cytosol. cysteine synthase (Thiosulfate) (EC 2.5.1.47), encoded by F978_RS04650.
- L-cysteine + H2O => Hydrogen sulfide + Ammonium + Pyruvate in the cytosol. Cysteine Desulfhydrase (EC 4.4.1.1), encoded by F978_RS22650.
- O-Acetyl-L-homoserine + Hydrogen sulfide => Acetate + H+ + L-homocysteine in the cytosol. O-acetylhomoserine (thiol)-lyase (EC 2.5.1.49), encoded by 1217641.3.2299.peg or 1217641.3.516.peg.
- S-Adenosyl-L-homocysteine + H2O <=> Adenosine + L-homocysteine in the cytosol. Adenosylhomocysteinase (EC 3.3.1.1), encoded by F978_RS15645.
- L-homocysteine + L-serine => L-cystathionine + H2O in the cytosol. Cystathionine Beta-Synthase (EC 4.2.1.22), encoded by 1217641.3.1157_7.peg or 1217641.3.727_5.peg.
- L-cystathionine + H2O => L-homocysteine + Ammonium + Pyruvate in the cytosol. cystathionine b-lyase (EC 4.4.1.8), encoded by 1217641.3.655_18.peg.
- S-Adenosyl-L-methionine + L-homocysteine => S-Adenosyl-L-homocysteine + H+ + L-methionine in the cytosol. homocysteine S-methyltransferase (EC 2.1.1.10), encoded by 1217641.3.1516.peg.
- 5 Methyltetrahydropteroyltri L glutamate + S-Adenosyl-L-homocysteine + H+ <=> S-Adenosyl-L-methionine + Tetrahydropteroyltri L glutamate in the cytosol. Methyltransferase (EC 2.1.1.-), encoded by F978_RS07540.
- S-Adenosyl-L-homocysteine + H2O <=> Adenine + S-Ribosyl-L-homocysteine in the cytosol. S-adenosylhomocysteine nucleosidase reversible (EC 3.2.2.9), encoded by F978_RS20275 and F978_RS20275.
- ATP + H2O + L-methionine => S-Adenosyl-L-methionine + phosphate + Diphosphate in the cytosol. Methionine Adenosyltransferase (EC 2.5.1.6), encoded by F978_RS11590.
- L-Methionine Sulfoxide + Reduced thioredoxin <=> H2O + L-methionine + Oxidized thioredoxin in the cytosol. L-methionine-S-oxide reductase, reversible (EC 1.8.4.13, 1.8.4.14), encoded by F978_RS06050.
- L-homocysteine + S-Methyl-L-methionine => H+ + 2 L-methionine in the cytosol. Homocysteine Methyltransferase (EC 2.1.1.10), encoded by F978_RS08580.
- 5-Methyltetrahydrofolate + L-homocysteine => H+ + L-methionine + 5,6,7,8-Tetrahydrofolate in the cytosol. Methionine Synthase (EC 2.1.1.13), encoded by 1217641.3.1554.peg.
- 5 Methyltetrahydropteroyltri L glutamate + L-homocysteine => L-methionine + Tetrahydropteroyltri L glutamate in the cytosol. 5 methyltetrahydropteroyltriglutamate homocysteine S methyltransferase (EC 2.1.1.14), encoded by 1217641.3.1302_18.peg.
- O-Acetyl-L-serine + Hydrogen sulfide => Acetate + L-cysteine + H+ in the cytosol. cysteine synthase (EC 2.5.1.47), encoded by 1217641.3.1157_7.peg or 1217641.3.727_5.peg.
- Hydrogen sulfide + O-Succinyl-L-homoserine => H+ + L-homocysteine + Succinate in the cytosol. O-succinylhomoserine lyase (H2S), irreversible (EC 4.2.99.9), encoded by F978_RS12340 or F978_RS21960.
- L-homoserine + Succinyl-CoA => CoA + O-Succinyl-L-homoserine in the cytosol. homoserine O-succinyltransferase (EC 2.3.1.46), encoded by 1217641.3.1022.peg.
- Phosphoadenosine phosphosulfate + Reduced thioredoxin => 2 H+ + adenosine 3,5-bismonophosphate(4-) + Sulfite + Oxidized thioredoxin in the cytosol. RE3009C, encoded by F978_RS17740 and F978_RS17740.
- Acetyl-CoA + L-serine => O-Acetyl-L-serine + CoA in the cytosol. Serine acetyltransferase (EC 2.3.1.30), encoded by 1217641.3.2024_1.peg or 1217641.3.2079_1.peg.
- 2-keto-4-methylthiobutyrate + L-glutamate => 2-Oxoglutarate + L-methionine in the cytosol. 2-keto-4-methylthiobutyrate transamination (EC 2.6.1.5, 2.6.1.57), encoded by F978_RS21130.
- L-serine => Ammonium + Pyruvate in the cytosol. L-Serine Ammonia-Lyase Ec:4.3.1.17, encoded by F978_RS10560 and F978_RS10560.

Genes: F978_RS07540, F978_RS15645, F978_RS20275, 1217641.3.2299.peg, 1217641.3.516.peg, F978_RS12340, F978_RS21960, F978_RS22650, 1217641.3.1157_7.peg, 1217641.3.727_5.peg, F978_RS04650, 1217641.3.655_18.peg, 1217641.3.1516.peg, F978_RS08580, 1217641.3.1022.peg, F978_RS11590, 1217641.3.1554.peg, F978_RS06050, 1217641.3.1302_18.peg, F978_RS17740, 1217641.3.2024_1.peg, 1217641.3.2079_1.peg, F978_RS21130, F978_RS10560